oxalate degradation III in Enterobacter hormaechei
Subsystem of Enterobacter-Hormaechei (paromita98/RECONSTRUCTION-OF-GENOME-SCALE-METABOLIC-MODEL), a genome-scale metabolic model of Enterobacter hormaechei. It holds 4 reactions and 1 gene.

reaction | equation | compartment | EC | gene rule | PMID
Glyoxylate:NADP+ oxidoreductase (CoA-oxalylating) | Glyoxalate + NADP + CoA <=> NADPH + Oxalyl-CoA | cytosol | 1.2.1.17 | NZ_CP035385_1_1917389_1918873 | -
Succinyl-CoA:oxalate CoA-transferase | H+ + Oxalate + Succinyl-CoA <=> Succinate + Oxalyl-CoA | cytosol | 2.8.3.2 | - | -
oxalyl-CoA carboxy-lyase (formyl-CoA-forming) | H+ + Oxalyl-CoA => CO2 + Formyl-CoA | cytosol | 4.1.1.8 | - | -
Formyl-CoA hydrolase | H2O + Formyl-CoA => 2 H+ + CoA + Formate | cytosol | 3.1.2.10 | - | -